# Teichoic acid biosynthesis - Metallosphaera sedula Ron 12/II
KEGG pathway mpru00552
Organism: Metallosphaera sedula Ron 12/II (Prokaryotes > Archaea > Thermoproteota > Metallosphaera)
The steps and any description are KEGG's general ones. This genome's genes are matched to them by orthology.
Class: Metabolism > Glycan biosynthesis and metabolism

Teichoic acids (TAs) are a class of cell surface glycopolymers found in the cell wall of Gram-positive bacteria. They are anionic polymers consisting of glycerol phosphate (GroP) or ribitol phosphate (RboP) repeat units linked by phosphodiester bonds. There are two types of teichoic acids: wall teichoic acid (WTA), which is attached to peptidoglycan by a disaccharide linkage unit, and lipoteichoic acid (LTA), which is attached to the plasma membrane by the Glc-DAG anchor. The repat units of both WTA and LTA may further be modified by glycosyl residues and/or D-alanine esters, generating structural variations.

Reactions:
- di-trans,poly-cis-Undecaprenyl diphosphate => di-trans,poly-cis-Undecaprenyl phosphate. di-trans,poly-cis-Undecaprenyl diphosphate + H2O <=> di-trans,poly-cis-Undecaprenyl phosphate + Orthophosphate (R05627, EC 3.6.1.27). Catalysed by undecaprenyl-diphosphatase: DFR88_01455.
